A KEGG organism pathway
Organism: Pseudomonas benzenivorans (Prokaryotes > Bacteria > other Gammaproteobacteria > Pseudomonas)
Derived from the reference map by orthology, which does not show that the pathway is active here.
Only part of this genome's gene assignments is listed here.

Reaction sequence 1 (genes listed for only part of it)
(1) Pyruvate => (S)-2-Acetolactate. (S)-2-Acetolactate + CO2 <=> 2 Pyruvate (R00226, EC 2.2.1.6). Catalysed by acetolactate synthase I/III small subunit: ilvN (SBP02_03765).
(2) (S)-2-Acetolactate <=> 3-Hydroxy-3-methyl-2-oxobutanoic acid (R05071, EC 1.1.1.86). Catalysed by ketol-acid reductoisomerase: ilvC (SBP02_03775).
(3) 3-Hydroxy-3-methyl-2-oxobutanoic acid => (R)-2,3-Dihydroxy-3-methylbutanoate. (R)-2,3-Dihydroxy-3-methylbutanoate + NADP+ <=> 3-Hydroxy-3-methyl-2-oxobutanoic acid + NADPH + H+ (R04440, EC 1.1.1.86). Catalysed by ketol-acid reductoisomerase: ilvC.
* Alternative to steps 2-3: (S)-2-Acetolactate => (R)-2,3-Dihydroxy-3-methylbutanoate. (R)-2,3-Dihydroxy-3-methylbutanoate + NADP+ <=> (S)-2-Acetolactate + NADPH + H+ (R04439, EC 1.1.1.86). Catalysed by ketol-acid reductoisomerase: ilvC.
(4) (R)-2,3-Dihydroxy-3-methylbutanoate => 3-Methyl-2-oxobutanoic acid. (R)-2,3-Dihydroxy-3-methylbutanoate <=> 3-Methyl-2-oxobutanoic acid + H2O (R04441, EC 4.2.1.9). Catalysed by dihydroxy-acid dehydratase: ilvD (SBP02_19580).
(5) 3-Methyl-2-oxobutanoic acid <=> L-Valine. Reaction R01214.
(6) New starting compound: 2-Oxobutanoate => (S)-2-Aceto-2-hydroxybutanoate. Pyruvate + 2-Oxobutanoate <=> (S)-2-Aceto-2-hydroxybutanoate + CO2 (R08648, EC 2.2.1.6). Catalysed by acetolactate synthase I/III small subunit: ilvN.
(7) (S)-2-Aceto-2-hydroxybutanoate <=> (R)-3-Hydroxy-3-methyl-2-oxopentanoate (R05069, EC 1.1.1.86). Catalysed by ketol-acid reductoisomerase: ilvC.
(8) (R)-3-Hydroxy-3-methyl-2-oxopentanoate => (R)-2,3-Dihydroxy-3-methylpentanoate. (R)-2,3-Dihydroxy-3-methylpentanoate + NADP+ <=> (R)-3-Hydroxy-3-methyl-2-oxopentanoate + NADPH + H+ (R05068, EC 1.1.1.86). Catalysed by ketol-acid reductoisomerase: ilvC.
(9) (R)-2,3-Dihydroxy-3-methylpentanoate => (S)-3-Methyl-2-oxopentanoic acid. (R)-2,3-Dihydroxy-3-methylpentanoate <=> (S)-3-Methyl-2-oxopentanoic acid + H2O (R05070, EC 4.2.1.9). Catalysed by dihydroxy-acid dehydratase: ilvD.
(10) (S)-3-Methyl-2-oxopentanoic acid <=> L-Isoleucine. Reaction R02199.

Reaction sequence 2 (genes listed for only part of it)
(1) Oxaloacetate + Acetyl-CoA => Citrate. Citrate + CoA <=> Acetyl-CoA + H2O + Oxaloacetate (R00351, EC 2.3.3.1, 2.3.3.5). Catalysed by citrate synthase: gltA (SBP02_09650); 2-methylcitrate synthase: prpC (SBP02_11295).
(2) Citrate => Isocitrate. Citrate <=> cis-Aconitate + H2O (R01325, EC 4.2.1.3). Catalysed by aconitate hydratase 2 / 2-methylisocitrate dehydratase: acnB (SBP02_11155); aconitate hydratase A / 2-methylisocitrate dehydratase: acnA (SBP02_09560). Then: Isocitrate <=> cis-Aconitate + H2O (R01900, EC 4.2.1.3). Catalysed by aconitate hydratase 2 / 2-methylisocitrate dehydratase: acnB; aconitate hydratase A / 2-methylisocitrate dehydratase: acnA. Alternatively: Citrate <=> Isocitrate (R01324, EC 4.2.1.3). Catalysed by aconitate hydratase 2 / 2-methylisocitrate dehydratase: acnB; aconitate hydratase A / 2-methylisocitrate dehydratase: acnA.
(3) Isocitrate => 2-Oxoglutarate. Reaction R01899 then R00268 or R00267 or R00709.

Reaction sequence 3 (genes listed for only part of it)
(1) 3-Methyl-2-oxobutanoic acid + Acetyl-CoA => alpha-Isopropylmalate. Reaction R01213.
(2) alpha-Isopropylmalate => (2R,3S)-3-Isopropylmalate. alpha-Isopropylmalate <=> 2-Isopropylmaleate + H2O (R03968, EC 4.2.1.33). Catalysed by 3-isopropylmalate/(R)-2-methylmalate dehydratase large subunit: leuC (SBP02_07885); 3-isopropylmalate/(R)-2-methylmalate dehydratase small subunit: leuD (SBP02_07890). Then: (2R,3S)-3-Isopropylmalate <=> 2-Isopropylmaleate + H2O (R04001, EC 4.2.1.33). Catalysed by 3-isopropylmalate/(R)-2-methylmalate dehydratase large subunit: leuC; 3-isopropylmalate/(R)-2-methylmalate dehydratase small subunit: leuD.
(3) (2R,3S)-3-Isopropylmalate => 4-Methyl-2-oxopentanoate. (2R,3S)-3-Isopropylmalate + NAD+ <=> (2S)-2-Isopropyl-3-oxosuccinate + NADH + H+ (R04426, EC 1.1.1.85). Catalysed by 3-isopropylmalate dehydrogenase: leuB (SBP02_07895). Then: 4-Methyl-2-oxopentanoate + CO2 <=> (2S)-2-Isopropyl-3-oxosuccinate (R01652). Non-enzymatic.

Reaction sequence 4 (genes listed for only part of it)
(1) L-Glutamate => N-Acetyl-L-glutamate. Acetyl-CoA + L-Glutamate <=> CoA + N-Acetyl-L-glutamate (R00259, EC 2.3.1.1). Catalysed by amino-acid N-acetyltransferase: argA (SBP02_01305).
(2) N-Acetyl-L-glutamate => N-Acetyl-L-glutamate 5-phosphate. ATP + N-Acetyl-L-glutamate <=> ADP + N-Acetyl-L-glutamate 5-phosphate (R02649, EC 2.7.2.8). Catalysed by acetylglutamate kinase: argB (SBP02_00795).
(3) N-Acetyl-L-glutamate 5-phosphate => N-Acetyl-L-glutamate 5-semialdehyde. N-Acetyl-L-glutamate 5-semialdehyde + Orthophosphate + NADP+ <=> N-Acetyl-L-glutamate 5-phosphate + NADPH + H+ (R03443, EC 1.2.1.38). Catalysed by N-acetyl-gamma-glutamyl-phosphate reductase: argC (SBP02_18140).
(4) N-Acetyl-L-glutamate 5-semialdehyde => N-Acetylornithine. Reaction R02283.
(5) N-Acetylornithine => L-Ornithine. N-Acetylornithine + H2O <=> Acetate + L-Ornithine (R00669, EC 3.5.1.16). Catalysed by acetylornithine deacetylase: argE (SBP02_01300), argE (SBP02_05285), argE (SBP02_18630).

Reaction sequence 5 (genes listed for only part of it)
(1) Pyruvate => (R)-2-Methylmalate. Reaction R07399.
(2) (R)-2-Methylmalate => 2-Methylmaleate. (R)-2-Methylmalate <=> 2-Methylmaleate + H2O (R03896, EC 4.2.1.35). Catalysed by 3-isopropylmalate/(R)-2-methylmalate dehydratase large subunit: leuC; 3-isopropylmalate/(R)-2-methylmalate dehydratase small subunit: leuD.
(3) 2-Methylmaleate => D-erythro-3-Methylmalate. 2-Methylmaleate + H2O <=> D-erythro-3-Methylmalate (R03898, EC 4.2.1.35). Catalysed by 3-isopropylmalate/(R)-2-methylmalate dehydratase large subunit: leuC; 3-isopropylmalate/(R)-2-methylmalate dehydratase small subunit: leuD.
(4) D-erythro-3-Methylmalate => 2-Oxobutanoate. 2-Oxobutanoate + CO2 + NADH + H+ <=> D-erythro-3-Methylmalate + NAD+ (R00994, EC 1.1.1.85). Catalysed by 3-isopropylmalate dehydrogenase: leuB.

Further reactions
* 4-Phospho-L-aspartate => L-Aspartate 4-semialdehyde. L-Aspartate 4-semialdehyde + Orthophosphate + NADP+ <=> 4-Phospho-L-aspartate + NADPH + H+ (R02291, EC 1.2.1.11). Catalysed by aspartate-semialdehyde dehydrogenase: asd (SBP02_07900).
* 2-Oxoglutarate <=> L-Glutamate. L-Alanine + 2-Oxoglutarate <=> Pyruvate + L-Glutamate (R00258, EC 2.6.1.2). Catalysed by alanine-synthesizing transaminase: SBP02_12425.
* 2-Oxoglutarate => Succinyl-CoA. 2-Oxoglutarate + CoA + NAD+ <=> Succinyl-CoA + CO2 + NADH + H+ (R08549, EC 1.2.1.105). Catalysed by dihydrolipoyl dehydrogenase: lpdA (SBP02_09685); 2-oxoglutarate dehydrogenase E2 component (dihydrolipoamide succinyltransferase): odhB (SBP02_09680).
* 2-Oxoadipate => Glutaryl-CoA. 2-Oxoadipate + CoA + NAD+ <=> Glutaryl-CoA + CO2 + NADH + H+ (R01933, EC 1.2.1.-). Catalysed by dihydrolipoyl dehydrogenase: lpdA; 2-oxoglutarate dehydrogenase E2 component (dihydrolipoamide succinyltransferase): odhB.
* 2-Oxoadipate <=> L-2-Aminoadipate. L-2-Aminoadipate + 2-Oxoglutarate <=> 2-Oxoadipate + L-Glutamate (R01939, EC 2.6.1.39). Catalysed by 2-aminoadipate transaminase: SBP02_12305.
* Pyruvate => Acetyl-CoA. Pyruvate + CoA + NAD+ <=> Acetyl-CoA + CO2 + NADH + H+ (R00209, EC 1.2.1.104). Catalysed by pyruvate dehydrogenase E1 component: aceE (SBP02_02320); dihydrolipoyl dehydrogenase: lpdA; pyruvate dehydrogenase E2 component (dihydrolipoyllysine-residue acetyltransferase): aceF (SBP02_02315).
* 3-Methyl-2-oxobutanoic acid => 2-Methylpropanoyl-CoA. 3-Methyl-2-oxobutanoic acid + CoA + NAD+ <=> 2-Methylpropanoyl-CoA + CO2 + NADH + H+ (R01210, EC 1.2.1.25). Catalysed by 2-oxoisovalerate dehydrogenase E1 component subunit alpha: pdhA (SBP02_04390); dihydrolipoyl dehydrogenase: lpdA.
* (S)-3-Methyl-2-oxopentanoic acid => (S)-2-Methylbutanoyl-CoA. (S)-3-Methyl-2-oxopentanoic acid + CoA + NAD+ <=> (S)-2-Methylbutanoyl-CoA + CO2 + NADH + H+ (R03171, EC 1.2.1.25). Catalysed by 2-oxoisovalerate dehydrogenase E1 component subunit alpha: pdhA; dihydrolipoyl dehydrogenase: lpdA.
* alpha-Isopropylmalate => (2R,3S)-3-Isopropylmalate. (2R,3S)-3-Isopropylmalate <=> alpha-Isopropylmalate (R10170, EC 4.2.1.33). Catalysed by 3-isopropylmalate/(R)-2-methylmalate dehydratase large subunit: leuC; 3-isopropylmalate/(R)-2-methylmalate dehydratase small subunit: leuD.
* (2R,3S)-3-Isopropylmalate => 4-Methyl-2-oxopentanoate. (2R,3S)-3-Isopropylmalate + NAD+ <=> 4-Methyl-2-oxopentanoate + CO2 + NADH + H+ (R10052, EC 1.1.1.85). Catalysed by 3-isopropylmalate dehydrogenase: leuB.
* 4-Methyl-2-oxopentanoate => 3-Methylbutanoyl-CoA. 4-Methyl-2-oxopentanoate + CoA + NAD+ <=> 3-Methylbutanoyl-CoA + CO2 + NADH + H+ (R01651, EC 1.2.1.25). Catalysed by 2-oxoisovalerate dehydrogenase E1 component subunit alpha: pdhA; dihydrolipoyl dehydrogenase: lpdA.
* L-Alanine <=> Pyruvate. L-Alanine + Glyoxylate <=> Pyruvate + Glycine (R00369, EC 2.6.1.-). Catalysed by 2-aminoadipate transaminase: SBP02_12305.
* 2-(2'-Methylthio)ethylmalic acid <=> 3-(2'-Methylthio)ethylmalic acid (R08620, EC 4.2.1.170). Catalysed by 3-isopropylmalate/(R)-2-methylmalate dehydratase large subunit: leuC.
* 2-(3'-Methylthio)propylmalic acid <=> 3-(3'-Methylthio)propylmalic acid (R08624, EC 4.2.1.170). Catalysed by 3-isopropylmalate/(R)-2-methylmalate dehydratase large subunit: leuC.
* 2-(4'-Methylthio)butylmalic acid <=> 3-(4'-Methylthio)butylmalic acid (R08628, EC 4.2.1.170). Catalysed by 3-isopropylmalate/(R)-2-methylmalate dehydratase large subunit: leuC.
* 2-(5'-Methylthio)pentylmalic acid <=> 3-(5'-Methylthio)pentylmalic acid (R08634, EC 4.2.1.170). Catalysed by 3-isopropylmalate/(R)-2-methylmalate dehydratase large subunit: leuC.
* 2-(6'-Methylthio)hexylmalic acid <=> 3-(6'-Methylthio)hexylmalic acid (R08641, EC 4.2.1.170). Catalysed by 3-isopropylmalate/(R)-2-methylmalate dehydratase large subunit: leuC.
* 2-(7'-Methylthio)heptylmalic acid <=> 3-(7'-Methylthio)heptylmalic acid (R08645, EC 4.2.1.170). Catalysed by 3-isopropylmalate/(R)-2-methylmalate dehydratase large subunit: leuC.

Name of this pathway: 2-Oxocarboxylic acid metabolism - Pseudomonas benzenivorans
KEGG pathway pbez01210
Class: Pathway map

Modules complete in this genome
* Valine/isoleucine biosynthesis, pyruvate => valine / 2-oxobutanoate => isoleucine (M00019)
* Citrate cycle, first carbon oxidation, oxaloacetate => 2-oxoglutarate (M00010)
* Citrate cycle, second carbon oxidation, 2-oxoglutarate => oxaloacetate (M00011)
* Leucine biosynthesis, 2-oxoisovalerate => 2-oxoisocaproate (M00432)
* Pyruvate oxidation, pyruvate => acetyl-CoA (M00307)
